Pyrimidine metabolism in an organism or community that the file does not name
Subsystem of SRR9275558.asm1 (Gibbons-Lab/2021_microbiome_course_data), a genome-scale metabolic model of an organism or community that the file does not name. It holds 5 reactions and 4 genes.
The model file names no subsystems; reactions are grouped by the subsystem or pathway that their identifiers have in BiGG, VMH, KEGG or MetaCyc, so a group may be only a fragment of its pathway.

1. Beta-ureidopropionase, EC 3.5.1.6
   N-Carbamoyl-beta-alanine + H2O + 2 H+ -> Beta-Alanine + CO2 + Ammonium  (cytosol)
   Genes: k141_5_23
   Rhea 11184, 11185; KEGG R00905; MetaNetX MNXR96347

2. DCTP deaminase, EC 3.5.4.13
   CTP + H2O + H+ -> Ammonium + UTP  (cytosol)
   Genes: k141_35_41
   Rhea 30335, 30336; KEGG R00568; MetaNetX MNXR97202

3. RNTR4_2
   Reduced FMN + UTP -> DUTP + FMN C17H19N4O9P + H2O  (cytosol)
   Genes: k141_14_149

4. Pyruvate kinase(5), EC 2.7.1.40
   H+ + IDP + Phosphoenolpyruvate -> ITP + Pyruvate  (cytosol)
   Genes: k141_33_94
   KEGG R00724; MetaNetX MNXR103374

5. RNTR3_2
   CTP + Reduced FMN -> DCTP + FMN C17H19N4O9P + H2O  (cytosol)
   Genes: k141_14_149

Genes: k141_5_23, k141_35_41, k141_33_94, k141_14_149